L-ascorbate degradation I (bacterial, anaerobic) in Streptococcus constellatus subsp. constellatus
Subsystem of Generated by homology with MetaCyc database (JunGeng/Microbiota-D3), a genome-scale metabolic model of Streptococcus constellatus subsp. constellatus. It holds 4 reactions and 4 genes.

1. L-ascorbate-6-phosphate lactonase
   L-ascorbate 6-phosphate + H2O => 3-keto-L-gulonate 6-phosphate  (system)
   Genes: ulaG [WP_003070767.1]

2. 3-keto-L-gulonate-6-phosphate decarboxylase, EC 4.1.1.85
   3-keto-L-gulonate 6-phosphate + H+ => CO2 + L-xylulose 5-phosphate  (system)
   Genes: I6J13_RS05870 [WP_003032302.1]

3. L-ribulose-5-phosphate 3-epimerase, EC 5.1.3.22
   L-xylulose 5-phosphate => L-ribulose 5-phosphate  (system)
   Genes: I6J13_RS05865 [WP_006270002.1]

4. L-ribulose-5-phosphate 4-epimerase, EC 5.1.3.4
   L-ribulose 5-phosphate <=> D-xylulose 5-phosphate  (system)
   Genes: I6J13_RS05860 [WP_006269976.1]

Genes: I6J13_RS05870, ulaG, I6J13_RS05860, I6J13_RS05865